Pentose and glucuronate interconversions in an organism or community that the file does not name
Subsystem of heat_YPD_2 (sysyboom/iCNG99), a genome-scale metabolic model of an organism or community that the file does not name. It holds 28 reactions.
The model file names no subsystems; reactions are grouped by the subsystem or pathway that their identifiers have in BiGG, VMH, KEGG or MetaCyc, so a group may be only a fragment of its pathway.

reaction | equation | compartment | EC | gene rule | PMID
D-Xylonate hydro-lyase | D-Xylonate → H2O + 2-Dehydro-3-deoxy-L-pentonate | cytosol | - | - | -
L-gulonolactone oxidase | O2 + L-Gulonolactone → H2O2 + H+ + L-Ascorbate | cytosol | - | - | -
2,5-dioxopentanoate:NADP+ 5-oxidoreductase | NADP + H2O + 2,5-Dioxopentanoate → NADPH + 2 H+ + 2-Oxoglutarate | cytosol | - | - | -
2,5-dioxopentanoate:NADP+ 5-oxidoreductase | NADP + H2O + 2,5-Dioxopentanoate → NADPH + 2 H+ + 2-Oxoglutarate | mitochondrion | - | - | -
2-dehydro-3-deoxy-L-galactonate L-glyceraldehyde-lyase (pyruvate-forming) | 2-Dehydro-3-deoxy-L-galactonate → Pyruvate + L-Glycerose | nucleus | - | - | -
D-arabinitol:NAD+ 2-oxidoreductase (D-ribulose-forming) | NAD + D-Lyxitol → NADH + H+ + D-Ribulose | mitochondrion | - | - | -
L-Gulonate:NADP+ 6-oxidoreductase | NADPH + H+ + Glucuronate → NADP + Gulonate | cytosol | - | - | -
L-Gulonate:NADP+ 6-oxidoreductase | NADPH + H+ + Glucuronate → NADP + Gulonate | compartment p | - | - | -
UTP:alpha-D-glucose-1-phosphate uridylyltransferase | UTP + Glucose-1-phosphate → UDP-glucose + PPi | cytosol | - | - | -
UDPglucose:NAD+ oxidoreductase | UDP-glucose + 2 NAD + H2O → UDPglucuronate + 2 NADH + 3 H+ | cytosol | - | - | -
D-xylose:NADP+ 1-oxidoreductase | NADP + Xylose → NADPH + H+ + D-Xylonolactone | cytosol | - | - | -
L-Arabitol:NAD+ 4-oxidoreductase (L-xylulose-forming) | NAD + L-Lyxitol → NADH + L-Lyxulose + H+ | cytosol | - | - | -
xylitol:NAD+ oxidoreductase | NADH + H+ + Xylose → Xylitol + NAD | cytosol | - | - | -
Xylitol:NAD+ 2-oxidoreductase (D-xylulose-forming) | Xylitol + NAD → NADH + H+ + D-Lyxulose | cytosol | - | - | -
ATP:D-xylulose 5-phosphotransferase | D-Lyxulose + ATP → H+ + D-Xylulose5-phosphate + ADP | cytosol | - | - | -
Xylitol:NADP+ oxidoreductase | NADPH + H+ + Xylose → Xylitol + NADP | cytosol | - | - | -
L-Arabitol:NADP+ 1-oxidoreductase | NADP + L-Lyxitol → NADPH + L-Arabinose + H+ | cytosol | - | - | -
rxn05122 | H2O + Digalacturonate → 2 D-Galacturonate | ex | - | - | -
D-arabinitol:NADP+ oxidoreductase | NADP + D-Lyxitol → NADPH + H+ + D-Lyxulose | cytosol | - | - | -
D-arabinitol:NADP+ oxidoreductase | NADP + D-Lyxitol → NADPH + H+ + D-Ribulose | cytosol | - | - | -
ATP:D-ribulose 5-phosphotransferase | D-Ribulose + ATP → H+ + D-Ribulose5-phosphate + ADP | cytosol | - | - | -
rxn07491 | NADPH + H+ + D-Galacturonate → NADP + L-Galactonate | cytosol | - | - | -
L-galactonate dehydratase | L-Galactonate → H2O + 2-Dehydro-3-deoxy-L-galactonate | cytosol | - | - | -
2-dehydro-3-deoxy-L-galactonate L-glyceraldehyde-lyase (pyruvate-forming) | 2-Dehydro-3-deoxy-L-galactonate → Pyruvate + L-Glycerose | cytosol | - | - | -
alcohol dehydrogenase (L-glyceraldehyde to glycerol, NADP) | NADPH + L-Glycerose + H+ → NADP + Glycerol | cytosol | - | - | -
D-galacturonate reductase | NADH + H+ + D-Galacturonate → NAD + L-Galactonate | cytosol | - | - | -
L-Arabitol:NAD+ 1-oxidoreductase | NAD + L-Lyxitol → NADH + L-Arabinose + H+ | cytosol | - | - | -
2-Dehydro-3-deoxy-D-gluconate:NAD+ 5-oxidoreductase | NAD + 2-keto-3-deoxygluconate → NADH + H+ + 2,5-Diketo-3-deoxy-D-gluconate | cytosol | - | - | -